Transport [erm, er] in Saccharomyces cerevisiae S288C
Subsystem of The Consensus Genome-Scale Metabolic Model of Yeast (hongzhonglu/AlphaGEM), a genome-scale metabolic model of Saccharomyces cerevisiae S288C. It holds 5 reactions and 1 gene.

1. lignoceric acid transport, ER membrane-ER
   lignoceric acid [endoplasmic reticulum membrane] ⇌ lignoceric acid [endoplasmic reticulum]

2. cerotic acid transport, ER membrane-ER
   cerotic acid [endoplasmic reticulum membrane] ⇌ cerotic acid [endoplasmic reticulum]

3. ergosterol transport, ER-ER membrane
   ergosterol [endoplasmic reticulum] ⇌ ergosterol [endoplasmic reticulum membrane]

4. phosphate transport, ER-ER membrane
   phosphate [endoplasmic reticulum] → phosphate [endoplasmic reticulum membrane]

5. Probable ATP-dependent permease
   cholesterol [endoplasmic reticulum] ⇌ cholesterol [endoplasmic reticulum membrane]
   Genes: ADP1 [YCR011C]
   Note: added after new annotation (PR #142)